A KEGG organism pathway
Organism: Syntrophus aciditrophicus (Prokaryotes > Bacteria > Thermodesulfobacteriota > Syntrophus) (part 1 of 2)
Genes are placed on KEGG's reference pathway by orthology. The organism may not use every step.

Reaction sequence 1
Step 1: Pyruvate <=> (S)-2-Acetolactate. (S)-2-Acetolactate + CO2 <=> 2 Pyruvate (R00226, EC 2.2.1.6). Catalysed by acetolactate synthase I/II/III large subunit: SYN_01711, SYN_01713, SYN_01965; acetolactate synthase I/III small subunit: SYN_01710, SYN_01712.
Step 2: (S)-2-Acetolactate <=> 3-Hydroxy-3-methyl-2-oxobutanoic acid (R05071, EC 1.1.1.86). Catalysed by ketol-acid reductoisomerase: SYN_01709.
Step 3: 3-Hydroxy-3-methyl-2-oxobutanoic acid <=> (R)-2,3-Dihydroxy-3-methylbutanoate. (R)-2,3-Dihydroxy-3-methylbutanoate + NADP+ <=> 3-Hydroxy-3-methyl-2-oxobutanoic acid + NADPH + H+ (R04440, EC 1.1.1.86). Catalysed by ketol-acid reductoisomerase: SYN_01709.
Alternative to steps 2-3: (S)-2-Acetolactate => (R)-2,3-Dihydroxy-3-methylbutanoate. (R)-2,3-Dihydroxy-3-methylbutanoate + NADP+ <=> (S)-2-Acetolactate + NADPH + H+ (R04439, EC 1.1.1.86). Catalysed by ketol-acid reductoisomerase: SYN_01709.
Step 4: (R)-2,3-Dihydroxy-3-methylbutanoate <=> 3-Methyl-2-oxobutanoic acid. (R)-2,3-Dihydroxy-3-methylbutanoate <=> 3-Methyl-2-oxobutanoic acid + H2O (R04441, EC 4.2.1.9). Catalysed by dihydroxy-acid dehydratase: SYN_01708.
Step 5: 3-Methyl-2-oxobutanoic acid <=> L-Valine. L-Valine + 2-Oxoglutarate <=> 3-Methyl-2-oxobutanoic acid + L-Glutamate (R01214, EC 2.6.1.42). Catalysed by branched-chain amino acid aminotransferase: SYN_03154.
Step 6: New starting compound: 2-Oxobutanoate <=> (S)-2-Aceto-2-hydroxybutanoate. Pyruvate + 2-Oxobutanoate <=> (S)-2-Aceto-2-hydroxybutanoate + CO2 (R08648, EC 2.2.1.6). Catalysed by acetolactate synthase I/II/III large subunit: SYN_01711, SYN_01713, SYN_01965; acetolactate synthase I/III small subunit: SYN_01710, SYN_01712.
Step 7: (S)-2-Aceto-2-hydroxybutanoate <=> (R)-3-Hydroxy-3-methyl-2-oxopentanoate (R05069, EC 1.1.1.86). Catalysed by ketol-acid reductoisomerase: SYN_01709.
Step 8: (R)-3-Hydroxy-3-methyl-2-oxopentanoate <=> (R)-2,3-Dihydroxy-3-methylpentanoate. (R)-2,3-Dihydroxy-3-methylpentanoate + NADP+ <=> (R)-3-Hydroxy-3-methyl-2-oxopentanoate + NADPH + H+ (R05068, EC 1.1.1.86). Catalysed by ketol-acid reductoisomerase: SYN_01709.
Step 9: (R)-2,3-Dihydroxy-3-methylpentanoate <=> (S)-3-Methyl-2-oxopentanoic acid. (R)-2,3-Dihydroxy-3-methylpentanoate <=> (S)-3-Methyl-2-oxopentanoic acid + H2O (R05070, EC 4.2.1.9). Catalysed by dihydroxy-acid dehydratase: SYN_01708.
Step 10: (S)-3-Methyl-2-oxopentanoic acid <=> L-Isoleucine. L-Isoleucine + 2-Oxoglutarate <=> (S)-3-Methyl-2-oxopentanoic acid + L-Glutamate (R02199, EC 2.6.1.42). Catalysed by branched-chain amino acid aminotransferase: SYN_03154.

Reaction sequence 2
Step 1: L-Aspartate <=> 4-Phospho-L-aspartate. ATP + L-Aspartate <=> ADP + 4-Phospho-L-aspartate (R00480, EC 2.7.2.4). Catalysed by aspartate kinase: SYN_02781.
Step 2: 4-Phospho-L-aspartate <=> L-Aspartate 4-semialdehyde. L-Aspartate 4-semialdehyde + Orthophosphate + NADP+ <=> 4-Phospho-L-aspartate + NADPH + H+ (R02291, EC 1.2.1.11). Catalysed by aspartate-semialdehyde dehydrogenase: SYN_00911.
Step 3: L-Aspartate 4-semialdehyde <=> (2S,4S)-4-Hydroxy-2,3,4,5-tetrahydrodipicolinate. L-Aspartate 4-semialdehyde + Pyruvate <=> (2S,4S)-4-Hydroxy-2,3,4,5-tetrahydrodipicolinate + H2O (R10147, EC 4.3.3.7). Catalysed by 4-hydroxy-tetrahydrodipicolinate synthase: SYN_02161.
Step 4: (2S,4S)-4-Hydroxy-2,3,4,5-tetrahydrodipicolinate <=> 2,3,4,5-Tetrahydrodipicolinate. 2,3,4,5-Tetrahydrodipicolinate + NAD+ + H2O <=> (2S,4S)-4-Hydroxy-2,3,4,5-tetrahydrodipicolinate + NADH + H+ (R04198, EC 1.17.1.8). Catalysed by 4-hydroxy-tetrahydrodipicolinate reductase: SYN_02162. Alternatively: 2,3,4,5-Tetrahydrodipicolinate + NADP+ + H2O <=> (2S,4S)-4-Hydroxy-2,3,4,5-tetrahydrodipicolinate + NADPH + H+ (R04199, EC 1.17.1.8). Catalysed by 4-hydroxy-tetrahydrodipicolinate reductase: SYN_02162.
Step 5: 2,3,4,5-Tetrahydrodipicolinate <=> LL-2,6-Diaminoheptanedioate. LL-2,6-Diaminoheptanedioate + 2-Oxoglutarate <=> 2,3,4,5-Tetrahydrodipicolinate + L-Glutamate + H2O (R07613, EC 2.6.1.83). Catalysed by LL-diaminopimelate aminotransferase: SYN_00168.
Step 6: LL-2,6-Diaminoheptanedioate <=> meso-2,6-Diaminoheptanedioate (R02735, EC 5.1.1.7). Catalysed by diaminopimelate epimerase: SYN_00169, SYN_00706.
Step 7: meso-2,6-Diaminoheptanedioate <=> L-Lysine. meso-2,6-Diaminoheptanedioate <=> L-Lysine + CO2 (R00451, EC 4.1.1.20). Catalysed by diaminopimelate decarboxylase: SYN_02160.

Reaction sequence 3
Step 1: Phosphoenolpyruvate + D-Erythrose 4-phosphate <=> 2-Dehydro-3-deoxy-D-arabino-heptonate 7-phosphate. Phosphoenolpyruvate + D-Erythrose 4-phosphate + H2O <=> 2-Dehydro-3-deoxy-D-arabino-heptonate 7-phosphate + Orthophosphate (R01826, EC 2.5.1.54). Catalysed by 3-deoxy-7-phosphoheptulonate synthase: SYN_02256; 3-deoxy-7-phosphoheptulonate synthase: SYN_01300, SYN_01940.
Step 2: 2-Dehydro-3-deoxy-D-arabino-heptonate 7-phosphate <=> 3-Dehydroquinate. 2-Dehydro-3-deoxy-D-arabino-heptonate 7-phosphate <=> 3-Dehydroquinate + Orthophosphate (R03083, EC 4.2.3.4). Catalysed by 3-dehydroquinate synthase: SYN_01939.
Step 3: 3-Dehydroquinate <=> 3-Dehydroshikimate. 3-Dehydroquinate <=> 3-Dehydroshikimate + H2O (R03084, EC 4.2.1.10). Catalysed by 3-dehydroquinate dehydratase I: SYN_01938.
Step 4: 3-Dehydroshikimate <=> Shikimate. Shikimate + NADP+ <=> 3-Dehydroshikimate + NADPH + H+ (R02413, EC 1.1.1.25). Catalysed by shikimate dehydrogenase: SYN_01937.
Step 5: Shikimate <=> Shikimate 3-phosphate. ATP + Shikimate <=> ADP + Shikimate 3-phosphate (R02412, EC 2.7.1.71). Catalysed by shikimate kinase: SYN_01935.
Step 6: Shikimate 3-phosphate <=> 5-O-(1-Carboxyvinyl)-3-phosphoshikimate. Phosphoenolpyruvate + Shikimate 3-phosphate <=> Orthophosphate + 5-O-(1-Carboxyvinyl)-3-phosphoshikimate (R03460, EC 2.5.1.19). Catalysed by 3-phosphoshikimate 1-carboxyvinyltransferase: SYN_01936.
Step 7: 5-O-(1-Carboxyvinyl)-3-phosphoshikimate <=> Chorismate. 5-O-(1-Carboxyvinyl)-3-phosphoshikimate <=> Chorismate + Orthophosphate (R01714, EC 4.2.3.5). Catalysed by chorismate synthase: SYN_01934.

Reaction sequence 4
Step 1: Chorismate <=> Anthranilate. Chorismate + Ammonia <=> Anthranilate + Pyruvate + H2O (R00985, EC 4.1.3.27). Catalysed by anthranilate synthase component I: SYN_01947; anthranilate synthase component II: SYN_01946. Alternatively: Chorismate + L-Glutamine <=> Anthranilate + Pyruvate + L-Glutamate (R00986, EC 4.1.3.27). Catalysed by anthranilate synthase component I: SYN_01947; anthranilate synthase component II: SYN_01946.
Step 2: Anthranilate <=> N-(5-Phospho-D-ribosyl)anthranilate. N-(5-Phospho-D-ribosyl)anthranilate + Diphosphate <=> Anthranilate + 5-Phospho-alpha-D-ribose 1-diphosphate (R01073, EC 2.4.2.18). Catalysed by anthranilate phosphoribosyltransferase: SYN_01945, SYN_02590.
Step 3: N-(5-Phospho-D-ribosyl)anthranilate <=> 1-(2-Carboxyphenylamino)-1-deoxy-D-ribulose 5-phosphate (R03509, EC 5.3.1.24). Catalysed by phosphoribosylanthranilate isomerase: SYN_01943, SYN_02481, SYN_02592.
Step 4: 1-(2-Carboxyphenylamino)-1-deoxy-D-ribulose 5-phosphate <=> Indoleglycerol phosphate. 1-(2-Carboxyphenylamino)-1-deoxy-D-ribulose 5-phosphate <=> Indoleglycerol phosphate + CO2 + H2O (R03508, EC 4.1.1.48). Catalysed by indole-3-glycerol phosphate synthase: SYN_01944, SYN_02591.
Step 5: Indoleglycerol phosphate <=> L-Tryptophan. L-Serine + Indoleglycerol phosphate <=> L-Tryptophan + D-Glyceraldehyde 3-phosphate + H2O (R02722, EC 4.2.1.20). Catalysed by tryptophan synthase alpha chain: SYN_01941; tryptophan synthase beta chain: SYN_01942; tryptophan synthase beta chain: SYN_01988.

Reaction sequence 5
Step 1: 3-Methyl-2-oxobutanoic acid + Acetyl-CoA <=> alpha-Isopropylmalate. alpha-Isopropylmalate + CoA <=> Acetyl-CoA + 3-Methyl-2-oxobutanoic acid + H2O (R01213, EC 2.3.3.13). Catalysed by 2-isopropylmalate synthase: SYN_00090, SYN_02194.
Step 2: alpha-Isopropylmalate <=> (2R,3S)-3-Isopropylmalate. alpha-Isopropylmalate <=> 2-Isopropylmaleate + H2O (R03968, EC 4.2.1.33). Catalysed by 3-isopropylmalate/(R)-2-methylmalate dehydratase large subunit: SYN_00091; 3-isopropylmalate/(R)-2-methylmalate dehydratase small subunit: SYN_00092. Then: (2R,3S)-3-Isopropylmalate <=> 2-Isopropylmaleate + H2O (R04001, EC 4.2.1.33). Catalysed by 3-isopropylmalate/(R)-2-methylmalate dehydratase large subunit: SYN_00091; 3-isopropylmalate/(R)-2-methylmalate dehydratase small subunit: SYN_00092.
Step 3: (2R,3S)-3-Isopropylmalate => 4-Methyl-2-oxopentanoate. (2R,3S)-3-Isopropylmalate + NAD+ <=> (2S)-2-Isopropyl-3-oxosuccinate + NADH + H+ (R04426, EC 1.1.1.85). Catalysed by 3-isopropylmalate dehydrogenase: SYN_00088. Then: 4-Methyl-2-oxopentanoate + CO2 <=> (2S)-2-Isopropyl-3-oxosuccinate (R01652). Non-enzymatic.

Reaction sequence 6
Step 1: D-Glucose 1-phosphate <=> dTDP-glucose. dTTP + D-Glucose 1-phosphate <=> Diphosphate + dTDP-glucose (R02328, EC 2.7.7.24). Catalysed by glucose-1-phosphate thymidylyltransferase: SYN_02647.
Step 2: dTDP-glucose <=> dTDP-4-oxo-6-deoxy-D-glucose. dTDP-glucose <=> dTDP-4-oxo-6-deoxy-D-glucose + H2O (R06513, EC 4.2.1.46). Catalysed by dTDP-glucose 4,6-dehydratase: SYN_02866.
Step 3: dTDP-4-oxo-6-deoxy-D-glucose <=> dTDP-4-dehydro-beta-L-rhamnose (R06514, EC 5.1.3.13). Catalysed by dTDP-4-dehydrorhamnose 3,5-epimerase: SYN_00576, SYN_02650.
Step 4: dTDP-4-dehydro-beta-L-rhamnose <=> dTDP-L-rhamnose. dTDP-L-rhamnose + NADP+ <=> dTDP-4-dehydro-beta-L-rhamnose + NADPH + H+ (R02777, EC 1.1.1.133). Catalysed by dTDP-4-dehydrorhamnose reductase: SYN_01394.

Reaction sequence 7
Step 1: Siroheme <=> 12,18-Didecarboxysiroheme. Siroheme <=> 12,18-Didecarboxysiroheme + 2 CO2 (R12000, EC 4.1.1.111). Catalysed by siroheme decarboxylase: SYN_02265.
Step 2: 12,18-Didecarboxysiroheme <=> Fe-coproporphyrin III (R12001). Catalysed by Fe-coproporphyrin III synthase: SYN_02268.
Step 3: Fe-coproporphyrin III <=> Heme. Fe-coproporphyrin III + 2 S-Adenosyl-L-methionine <=> Heme + 2 CO2 + 2 5'-Deoxyadenosine + 2 L-Methionine (R12002, EC 1.3.98.6). Catalysed by AdoMet-dependent heme synthase: SYN_02266.

Reaction sequence 8
Step 1: L-Serine <=> O-Acetyl-L-serine. L-Serine + Acetyl-CoA <=> O-Acetyl-L-serine + CoA (R00586, EC 2.3.1.30). Catalysed by serine O-acetyltransferase: SYN_01257.
Step 2: O-Acetyl-L-serine + Hydrogen sulfide <=> L-Cysteine. O-Acetyl-L-serine + Hydrogen sulfide <=> L-Cysteine + Acetate (R00897, EC 2.5.1.47). Catalysed by cysteine synthase: SYN_00446, SYN_01253.

Reaction sequence 9 (genes listed for only part of it)
Step 1: GTP <=> 2,5-Diamino-6-(5-phospho-D-ribosylamino)pyrimidin-4(3H)-one. GTP + 4 H2O <=> Formate + 2,5-Diamino-6-(5-phospho-D-ribosylamino)pyrimidin-4(3H)-one + 2 Orthophosphate (R00425, EC 3.5.4.25). Catalysed by 3,4-dihydroxy 2-butanone 4-phosphate synthase / GTP cyclohydrolase II: SYN_02371.
Step 2: 2,5-Diamino-6-(5-phospho-D-ribosylamino)pyrimidin-4(3H)-one <=> 5-Amino-6-(5'-phosphoribosylamino)uracil. 2,5-Diamino-6-(5-phospho-D-ribosylamino)pyrimidin-4(3H)-one + H2O <=> 5-Amino-6-(5'-phosphoribosylamino)uracil + Ammonia (R03459, EC 3.5.4.26). Catalysed by diaminohydroxyphosphoribosylaminopyrimidine deaminase / 5-amino-6-(5-phosphoribosylamino)uracil reductase: SYN_00578.
Step 3: 5-Amino-6-(5'-phosphoribosylamino)uracil <=> 5-Amino-6-(5'-phospho-D-ribitylamino)uracil. 5-Amino-6-(5'-phospho-D-ribitylamino)uracil + NADP+ <=> 5-Amino-6-(5'-phosphoribosylamino)uracil + NADPH + H+ (R03458, EC 1.1.1.193). Catalysed by diaminohydroxyphosphoribosylaminopyrimidine deaminase / 5-amino-6-(5-phosphoribosylamino)uracil reductase: SYN_00578.
Step 4: 5-Amino-6-(5'-phospho-D-ribitylamino)uracil <=> 5-Amino-6-(1-D-ribitylamino)uracil. Reaction R07280. No gene is listed for this step.
Step 5: New starting compound: D-Ribulose 5-phosphate <=> L-3,4-Dihydroxybutan-2-one 4-phosphate. D-Ribulose 5-phosphate <=> L-3,4-Dihydroxybutan-2-one 4-phosphate + Formate (R07281, EC 4.1.99.12). Catalysed by 3,4-dihydroxy 2-butanone 4-phosphate synthase / GTP cyclohydrolase II: SYN_02371.
Step 6: 5-Amino-6-(1-D-ribitylamino)uracil + L-3,4-Dihydroxybutan-2-one 4-phosphate <=> 6,7-Dimethyl-8-(D-ribityl)lumazine. 5-Amino-6-(1-D-ribitylamino)uracil + L-3,4-Dihydroxybutan-2-one 4-phosphate <=> 6,7-Dimethyl-8-(D-ribityl)lumazine + 2 H2O + Orthophosphate (R04457, EC 2.5.1.78). Catalysed by 6,7-dimethyl-8-ribityllumazine synthase: SYN_02372.
Step 7: 6,7-Dimethyl-8-(D-ribityl)lumazine <=> Riboflavin. 2 6,7-Dimethyl-8-(D-ribityl)lumazine <=> Riboflavin + 5-Amino-6-(1-D-ribitylamino)uracil (R00066, EC 2.5.1.9). Catalysed by riboflavin synthase: SYN_02370.
Step 8: Riboflavin <=> FMN. ATP + Riboflavin <=> ADP + FMN (R00549, EC 2.7.1.26). Catalysed by riboflavin kinase / FMN adenylyltransferase: SYN_01948.
Step 9: FMN <=> FAD. ATP + FMN <=> Diphosphate + FAD (R00161, EC 2.7.7.2). Catalysed by riboflavin kinase / FMN adenylyltransferase: SYN_01948.

Reaction sequence 10 (genes listed for only part of it)
Step 1: 5-Phospho-alpha-D-ribose 1-diphosphate <=> 1-(5-Phospho-D-ribosyl)-ATP. 1-(5-Phospho-D-ribosyl)-ATP + Diphosphate <=> ATP + 5-Phospho-alpha-D-ribose 1-diphosphate (R01071, EC 2.4.2.17). Catalysed by ATP phosphoribosyltransferase: SYN_03109.
Step 2: 1-(5-Phospho-D-ribosyl)-ATP <=> Phosphoribosyl-AMP. Reaction R04035. No gene is listed for this step.
Step 3: Phosphoribosyl-AMP <=> 5-(5-Phospho-D-ribosylaminoformimino)-1-(5-phosphoribosyl)-imidazole-4-carboxamide. Phosphoribosyl-AMP + H2O <=> 5-(5-Phospho-D-ribosylaminoformimino)-1-(5-phosphoribosyl)-imidazole-4-carboxamide (R04037, EC 3.5.4.19). Catalysed by phosphoribosyl-AMP cyclohydrolase: SYN_03110.
Step 4: 5-(5-Phospho-D-ribosylaminoformimino)-1-(5-phosphoribosyl)-imidazole-4-carboxamide <=> N-(5'-Phospho-D-1'-ribulosylformimino)-5-amino-1-(5''-phospho-D-ribosyl)-4-imidazolecarboxamide (R04640, EC 5.3.1.16). Catalysed by phosphoribosylformimino-5-aminoimidazole carboxamide ribotide isomerase: SYN_00761.
Step 5: N-(5'-Phospho-D-1'-ribulosylformimino)-5-amino-1-(5''-phospho-D-ribosyl)-4-imidazolecarboxamide <=> D-erythro-1-(Imidazol-4-yl)glycerol 3-phosphate. N-(5'-Phospho-D-1'-ribulosylformimino)-5-amino-1-(5''-phospho-D-ribosyl)-4-imidazolecarboxamide + L-Glutamine <=> D-erythro-1-(Imidazol-4-yl)glycerol 3-phosphate + 1-(5'-Phosphoribosyl)-5-amino-4-imidazolecarboxamide + L-Glutamate (R04558, EC 4.3.2.10). Catalysed by imidazole glycerol-phosphate synthase subunit HisF: SYN_01451, SYN_01684; imidazole glycerol-phosphate synthase subunit HisH: SYN_01683.
Step 6: D-erythro-1-(Imidazol-4-yl)glycerol 3-phosphate <=> 3-(Imidazol-4-yl)-2-oxopropyl phosphate. D-erythro-1-(Imidazol-4-yl)glycerol 3-phosphate <=> 3-(Imidazol-4-yl)-2-oxopropyl phosphate + H2O (R03457, EC 4.2.1.19). Catalysed by imidazoleglycerol-phosphate dehydratase: SYN_03108.
Step 7: 3-(Imidazol-4-yl)-2-oxopropyl phosphate <=> L-Histidinol phosphate. L-Histidinol phosphate + 2-Oxoglutarate <=> 3-(Imidazol-4-yl)-2-oxopropyl phosphate + L-Glutamate (R03243, EC 2.6.1.9). Catalysed by histidinol-phosphate aminotransferase: SYN_01164, SYN_01517.
Step 8: L-Histidinol phosphate <=> L-Histidinol. Reaction R03013. No gene is listed for this step.
Step 9: L-Histidinol <=> L-Histidinal. L-Histidinol + NAD+ <=> L-Histidinal + NADH + H+ (R03012, EC 1.1.1.23). Catalysed by histidinol dehydrogenase: SYN_01792.
Step 10: L-Histidinal <=> L-Histidine. L-Histidinal + H2O + NAD+ <=> L-Histidine + NADH + H+ (R01163, EC 1.1.1.23). Catalysed by histidinol dehydrogenase: SYN_01792.

Reaction sequence 11 (genes listed for only part of it)
Step 1: Chorismate <=> Isochorismate (R01717, EC 5.4.4.2). Catalysed by menaquinone-specific isochorismate synthase: SYN_02398.
Step 2: Isochorismate <=> 2-Succinyl-5-enolpyruvyl-6-hydroxy-3-cyclohexene-1-carboxylate. Isochorismate + 2-Oxoglutarate <=> 2-Succinyl-5-enolpyruvyl-6-hydroxy-3-cyclohexene-1-carboxylate + CO2 (R08165, EC 2.2.1.9). Catalysed by 2-succinyl-5-enolpyruvyl-6-hydroxy-3-cyclohexene-1-carboxylate synthase: SYN_02399.
Step 3: 2-Succinyl-5-enolpyruvyl-6-hydroxy-3-cyclohexene-1-carboxylate <=> (1R,6R)-6-Hydroxy-2-succinylcyclohexa-2,4-diene-1-carboxylate. 2-Succinyl-5-enolpyruvyl-6-hydroxy-3-cyclohexene-1-carboxylate <=> (1R,6R)-6-Hydroxy-2-succinylcyclohexa-2,4-diene-1-carboxylate + Pyruvate (R08166, EC 4.2.99.20). Catalysed by 2-succinyl-6-hydroxy-2,4-cyclohexadiene-1-carboxylate synthase: SYN_02621.
Step 4: (1R,6R)-6-Hydroxy-2-succinylcyclohexa-2,4-diene-1-carboxylate <=> 2-Succinylbenzoate. 2-Succinylbenzoate + H2O <=> (1R,6R)-6-Hydroxy-2-succinylcyclohexa-2,4-diene-1-carboxylate (R04031, EC 4.2.1.113). Catalysed by o-succinylbenzoate synthase: SYN_02619.
Step 5: 2-Succinylbenzoate <=> 2-Succinylbenzoyl-CoA. ATP + 2-Succinylbenzoate + CoA <=> AMP + Diphosphate + 2-Succinylbenzoyl-CoA (R04030, EC 6.2.1.26). Catalysed by o-succinylbenzoate---CoA ligase: SYN_02620.
Step 6: 2-Succinylbenzoyl-CoA <=> 1,4-Dihydroxy-2-naphthoyl-CoA. 2-Succinylbenzoyl-CoA <=> 1,4-Dihydroxy-2-naphthoyl-CoA + H2O (R07263, EC 4.1.3.36). Catalysed by naphthoate synthase: SYN_02400.
Step 7: 1,4-Dihydroxy-2-naphthoyl-CoA <=> 1,4-Dihydroxy-2-naphthoate. Reaction R07262. No gene is listed for this step.
Step 8: 1,4-Dihydroxy-2-naphthoate + all-trans-Polyprenyl diphosphate <=> Demethylmenaquinol. all-trans-Polyprenyl diphosphate + 1,4-Dihydroxy-2-naphthoate <=> Demethylmenaquinol + Diphosphate + CO2 (R10757, EC 2.5.1.74). Catalysed by 1,4-dihydroxy-2-naphthoate polyprenyltransferase: SYN_00445, SYN_02527, SYN_02622.
Step 9: Demethylmenaquinol <=> Menaquinol. Demethylmenaquinol + S-Adenosyl-L-methionine <=> Menaquinol + S-Adenosyl-L-homocysteine (R09736, EC 2.1.1.163). Catalysed by demethylmenaquinone methyltransferase / 2-methoxy-6-polyprenyl-1,4-benzoquinol methylase: SYN_00297.

Reaction sequence 12 (genes listed for only part of it)
Step 1: D-Glyceraldehyde 3-phosphate + Pyruvate <=> 1-Deoxy-D-xylulose 5-phosphate. Pyruvate + D-Glyceraldehyde 3-phosphate <=> 1-Deoxy-D-xylulose 5-phosphate + CO2 (R05636, EC 2.2.1.7). Catalysed by 1-deoxy-D-xylulose-5-phosphate synthase: SYN_02456.
Step 2: 1-Deoxy-D-xylulose 5-phosphate <=> 2-C-Methyl-D-erythritol 4-phosphate. 2-C-Methyl-D-erythritol 4-phosphate + NADP+ <=> 1-Deoxy-D-xylulose 5-phosphate + NADPH + H+ (R05688, EC 1.1.1.267). Catalysed by 1-deoxy-D-xylulose-5-phosphate reductoisomerase: SYN_00916.
Step 3: 2-C-Methyl-D-erythritol 4-phosphate <=> 4-(Cytidine 5'-diphospho)-2-C-methyl-D-erythritol. 2-C-Methyl-D-erythritol 4-phosphate + CTP <=> 4-(Cytidine 5'-diphospho)-2-C-methyl-D-erythritol + Diphosphate (R05633, EC 2.7.7.60). Catalysed by 2-C-methyl-D-erythritol 4-phosphate cytidylyltransferase: SYN_01401.
Step 4: 4-(Cytidine 5'-diphospho)-2-C-methyl-D-erythritol <=> 2-Phospho-4-(cytidine 5'-diphospho)-2-C-methyl-D-erythritol. 4-(Cytidine 5'-diphospho)-2-C-methyl-D-erythritol + ATP <=> 2-Phospho-4-(cytidine 5'-diphospho)-2-C-methyl-D-erythritol + ADP (R05634, EC 2.7.1.148). Catalysed by 4-diphosphocytidyl-2-C-methyl-D-erythritol kinase: SYN_03046.
Step 5: 2-Phospho-4-(cytidine 5'-diphospho)-2-C-methyl-D-erythritol <=> 2-C-Methyl-D-erythritol 2,4-cyclodiphosphate. 2-Phospho-4-(cytidine 5'-diphospho)-2-C-methyl-D-erythritol <=> 2-C-Methyl-D-erythritol 2,4-cyclodiphosphate + CMP (R05637, EC 4.6.1.12). Catalysed by 2-C-methyl-D-erythritol 2,4-cyclodiphosphate synthase: SYN_01400.
Step 6: 2-C-Methyl-D-erythritol 2,4-cyclodiphosphate <=> 1-Hydroxy-2-methyl-2-butenyl 4-diphosphate. 2-C-Methyl-D-erythritol 2,4-cyclodiphosphate + 2 Reduced ferredoxin <=> 1-Hydroxy-2-methyl-2-butenyl 4-diphosphate + H2O + 2 Oxidized ferredoxin (R08689, EC 1.17.7.1). Catalysed by (E)-4-hydroxy-3-methylbut-2-enyl-diphosphate synthase: SYN_00906. Alternatively: 1-Hydroxy-2-methyl-2-butenyl 4-diphosphate + H2O + Oxidized flavodoxin <=> 2-C-Methyl-D-erythritol 2,4-cyclodiphosphate + Reduced flavodoxin (R10859, EC 1.17.7.3). Catalysed by (E)-4-hydroxy-3-methylbut-2-enyl-diphosphate synthase: SYN_00906.
Step 7: 1-Hydroxy-2-methyl-2-butenyl 4-diphosphate <=> Isopentenyl diphosphate. Reaction R05884. No gene is listed for this step.
Step 8: Isopentenyl diphosphate <=> Dimethylallyl diphosphate. Reaction R01123. No gene is listed for this step.

Reaction sequence 13 (genes listed for only part of it)
Step 1: L-Glutamyl-tRNA(Glu) <=> (S)-4-Amino-5-oxopentanoate. L-Glutamyl-tRNA(Glu) + NADPH + H+ <=> (S)-4-Amino-5-oxopentanoate + tRNA(Glu) + NADP+ (R04109, EC 1.2.1.70). Catalysed by glutamyl-tRNA reductase: SYN_02274.
Step 2: (S)-4-Amino-5-oxopentanoate <=> 5-Aminolevulinate. 5-Aminolevulinate <=> (S)-4-Amino-5-oxopentanoate (R02272, EC 5.4.3.8). Catalysed by glutamate-1-semialdehyde 2,1-aminomutase: SYN_00583.
Step 3: 5-Aminolevulinate <=> Porphobilinogen. 2 5-Aminolevulinate <=> Porphobilinogen + 2 H2O (R00036, EC 4.2.1.24). Catalysed by porphobilinogen synthase: SYN_02267.
Step 4: Porphobilinogen <=> Hydroxymethylbilane. 4 Porphobilinogen + H2O <=> Hydroxymethylbilane + 4 Ammonia (R00084, EC 2.5.1.61). Catalysed by hydroxymethylbilane synthase: SYN_02273.
Step 5: Hydroxymethylbilane <=> Uroporphyrinogen III. Hydroxymethylbilane <=> Uroporphyrinogen III + H2O (R03165, EC 4.2.1.75). Catalysed by uroporphyrinogen III methyltransferase / synthase: SYN_02272.
Step 6: Uroporphyrinogen III <=> Precorrin 2. 2 S-Adenosyl-L-methionine + Uroporphyrinogen III <=> 2 S-Adenosyl-L-homocysteine + Precorrin 2 (R03194, EC 2.1.1.107). Catalysed by uroporphyrinogen III methyltransferase / synthase: SYN_02272.
Step 7: Precorrin 2 <=> Sirohydrochlorin. Precorrin 2 + NAD+ <=> Sirohydrochlorin + NADH + H+ (R03947, EC 1.3.1.76). Catalysed by precorrin-2 dehydrogenase: SYN_02276.
Step 8: Sirohydrochlorin <=> Siroheme. Reaction R02864. No gene is listed for this step.

Reaction sequence 14 (genes listed for only part of it)
Step 1: L-Aspartate <=> 4-Phospho-L-aspartate. Reaction R00480 (SYN_02781), as in step 1 of reaction sequence 2.
Step 2: 4-Phospho-L-aspartate <=> L-Aspartate 4-semialdehyde. Reaction R02291 (SYN_00911), as in step 2 of reaction sequence 2.
Step 3: L-Aspartate 4-semialdehyde <=> L-Homoserine. L-Homoserine + NAD+ <=> L-Aspartate 4-semialdehyde + NADH + H+ (R01773, EC 1.1.1.3). Catalysed by homoserine dehydrogenase: SYN_00890. Alternatively: L-Homoserine + NADP+ <=> L-Aspartate 4-semialdehyde + NADPH + H+ (R01775, EC 1.1.1.3). Catalysed by homoserine dehydrogenase: SYN_00890.
Step 4: L-Homoserine <=> O-Phospho-L-homoserine. Reaction R01771. No gene is listed for this step.
Step 5: O-Phospho-L-homoserine <=> L-Threonine. O-Phospho-L-homoserine + H2O <=> L-Threonine + Orthophosphate (R01466, EC 4.2.3.1). Catalysed by threonine synthase: SYN_02122.

Reaction sequence 15 (genes listed for only part of it)
Step 1: Ammonia <=> L-Glutamine. ATP + L-Glutamate + Ammonia <=> ADP + Orthophosphate + L-Glutamine (R00253, EC 6.3.1.2). Catalysed by glutamine synthetase: SYN_01613, SYN_01628.
Step 2: L-Glutamine <=> Carbamoyl phosphate. 2 ATP + L-Glutamine + HCO3- + H2O <=> 2 ADP + Orthophosphate + L-Glutamate + Carbamoyl phosphate (R00575, EC 6.3.5.5). Catalysed by carbamoyl-phosphate synthase large subunit: SYN_01625, SYN_02589; carbamoyl-phosphate synthase small subunit: SYN_01627.
Step 3: Carbamoyl phosphate <=> L-Citrulline. Carbamoyl phosphate + L-Ornithine <=> Orthophosphate + L-Citrulline (R01398, EC 2.1.3.3). Catalysed by ornithine carbamoyltransferase: SYN_02156.
Step 4: L-Citrulline <=> N-(L-Arginino)succinate. ATP + L-Citrulline + L-Aspartate <=> AMP + Diphosphate + N-(L-Arginino)succinate (R01954, EC 6.3.4.5). Catalysed by argininosuccinate synthase: SYN_01390, SYN_02157.
Step 5: N-(L-Arginino)succinate <=> L-Arginine. N-(L-Arginino)succinate <=> Fumarate + L-Arginine (R01086, EC 4.3.2.1). Catalysed by argininosuccinate lyase: SYN_02158.
Step 6: L-Arginine <=> CO2 + Ammonia. Reaction R13308. No gene is listed for this step.

Reaction sequence 16 (genes listed for only part of it)
Step 1: L-Valine <=> 3-Methyl-2-oxobutanoic acid. Reaction R01214 (SYN_03154), as in step 5 of reaction sequence 1.
Step 2: 3-Methyl-2-oxobutanoic acid <=> 2-Dehydropantoate. 5,10-Methylenetetrahydrofolate + 3-Methyl-2-oxobutanoic acid + H2O <=> Tetrahydrofolate + 2-Dehydropantoate (R01226, EC 2.1.2.11). Catalysed by 3-methyl-2-oxobutanoate hydroxymethyltransferase: SYN_02773.
Step 3: 2-Dehydropantoate <=> (R)-Pantoate. Reaction R02472. No gene is listed for this step.
Step 4: New starting compound: L-Aspartate <=> beta-Alanine. L-Aspartate <=> beta-Alanine + CO2 (R00489, EC 4.1.1.11, 4.1.1.15). Catalysed by aspartate 1-decarboxylase: SYN_00419; glutamate decarboxylase: SYN_00664.
Step 5: (R)-Pantoate + beta-Alanine <=> Pantothenate. ATP + (R)-Pantoate + beta-Alanine <=> AMP + Diphosphate + Pantothenate (R02473, EC 6.3.2.1). Catalysed by pantoate--beta-alanine ligase: SYN_00420.

Reaction sequence 17
Step 1: Dimethylallyl diphosphate + Isopentenyl diphosphate <=> Geranyl diphosphate. Dimethylallyl diphosphate + Isopentenyl diphosphate <=> Diphosphate + Geranyl diphosphate (R01658, EC 2.5.1.1). Catalysed by geranylgeranyl diphosphate synthase, type II: SYN_02457.
Step 2: Geranyl diphosphate + Isopentenyl diphosphate <=> trans,trans-Farnesyl diphosphate. Geranyl diphosphate + Isopentenyl diphosphate <=> Diphosphate + trans,trans-Farnesyl diphosphate (R02003, EC 2.5.1.10). Catalysed by geranylgeranyl diphosphate synthase, type II: SYN_02457.
Step 3: trans,trans-Farnesyl diphosphate + Isopentenyl diphosphate <=> Geranylgeranyl diphosphate. trans,trans-Farnesyl diphosphate + Isopentenyl diphosphate <=> Diphosphate + Geranylgeranyl diphosphate (R02061, EC 2.5.1.29). Catalysed by geranylgeranyl diphosphate synthase, type II: SYN_02457.

Further reactions
Acetyl-CoA <=> Acetoacetyl-CoA. 2 Acetyl-CoA <=> CoA + Acetoacetyl-CoA (R00238, EC 2.3.1.9). Catalysed by acetyl-CoA C-acetyltransferase: SYN_01681, SYN_02642.
L-Glutamate <=> L-Glutamyl-tRNA(Glu). tRNA(Glu) + L-Glutamate + ATP <=> L-Glutamyl-tRNA(Glu) + Diphosphate + AMP (R05578, EC 6.1.1.17). Catalysed by glutamyl-tRNA synthetase: SYN_02557.
2-Phosphoglycolate <=> Glycolate. 2-Phosphoglycolate + H2O <=> Glycolate + Orthophosphate (R01334, EC 3.1.3.18). Catalysed by phosphoglycolate phosphatase: SYN_00311, SYN_00933, SYN_02775.
Hydrogen peroxide <=> Oxygen. 2 Hydrogen peroxide <=> Oxygen + 2 H2O (R00009, EC 1.11.1.6). Catalysed by catalase: SYN_02396.
Glycine <=> L-Serine. 5,10-Methylenetetrahydrofolate + Glycine + H2O <=> Tetrahydrofolate + L-Serine (R00945, EC 2.1.2.1). Catalysed by glycine hydroxymethyltransferase: SYN_02367.
Hydroxypyruvate <=> D-Glycerate. D-Glycerate + NAD+ <=> Hydroxypyruvate + NADH + H+ (R01388, EC 1.1.1.26). Catalysed by glyoxylate reductase: SYN_01083.
Glycine <=> Ammonia. Glycine + Tetrahydrofolate + NAD+ <=> 5,10-Methylenetetrahydrofolate + Ammonia + CO2 + NADH + H+ (R01221, EC 1.4.1.27). Catalysed by glycine cleavage system H protein: SYN_01768.
L-Proline <=> L-Prolyl-[pcp]. L-Proline + Peptidyl-carrier protein + ATP <=> L-Prolyl-[pcp] + AMP + Diphosphate (R06746, EC 6.2.1.53). Catalysed by L-proline---[L-prolyl-carrier protein] ligase: SYN_01145.
L-Prolyl-[pcp] <=> Pyrrole-2-carbonyl-[pcp]. L-Prolyl-[pcp] + 2 Electron-transferring flavoprotein <=> Pyrrole-2-carbonyl-[pcp] + 2 Reduced electron-transferring flavoprotein (R06747, EC 1.3.8.14). Catalysed by L-prolyl-PCP dehydrogenase: SYN_01146.
2-Methoxy-6-all-trans-polyprenyl-1,4-benzoquinol <=> 5-Methoxy-2-methyl-3-(all-trans-polyprenyl)benzene-1,4-diol. S-Adenosyl-L-methionine + 2-Methoxy-6-all-trans-polyprenyl-1,4-benzoquinol <=> S-Adenosyl-L-homocysteine + 5-Methoxy-2-methyl-3-(all-trans-polyprenyl)benzene-1,4-diol (R09737, EC 2.1.1.201). Catalysed by demethylmenaquinone methyltransferase / 2-methoxy-6-polyprenyl-1,4-benzoquinol methylase: SYN_00297.
D-Fructose 6-phosphate <=> D-Mannose 6-phosphate. D-Mannose 6-phosphate <=> D-Fructose 6-phosphate (R00772, EC 5.3.1.8). Catalysed by mannose-1-phosphate guanylyltransferase / mannose-6-phosphate isomerase: SYN_03119.
D-Mannose 6-phosphate <=> D-Mannose 1-phosphate (R01818, EC 5.4.2.8). Catalysed by phosphomannomutase / phosphoglucomutase: SYN_00938.
D-Mannose 1-phosphate <=> GDP-mannose. GTP + D-Mannose 1-phosphate <=> Diphosphate + GDP-mannose (R00885, EC 2.7.7.13). Catalysed by mannose-1-phosphate guanylyltransferase: SYN_02903; mannose-1-phosphate guanylyltransferase: SYN_01031; mannose-1-phosphate guanylyltransferase / mannose-6-phosphate isomerase: SYN_03119.

The pathway described above: Biosynthesis of secondary metabolites - Syntrophus aciditrophicus
KEGG pathway sat01110
Class: Pathway map
